Cardiolipin Biosynthesis CL(18:4(6Z,9Z,12Z,15Z)/22:6(4Z,7Z,10Z,13Z,16Z,19Z)/18:1(9Z)/18:1(9Z)) (SMP0343002)

Organism: Mus musculus
Category: Metabolite Pathway / Metabolic

Summary
Cardiolipin (CL) is an important component of the inner mitochondrial membrane where it constitutes about 20% of the total lipid composition. It is essential for the optimal function of numerous enzymes that are involved in mitochondrial energy metabolism (Wikipedia). Cardiolipin biosynthesis occurs mainly in the mitochondria, but there also exists an alternative synthesis route for CDP-diacylglycerol that takes place in the endoplasmic reticulum. This second route may supplement this pathway. All membrane-localized enzymes are coloured dark green in the image. First, dihydroxyacetone phosphate (or glycerone phosphate) from glycolysis is used by the cytosolic enzyme glycerol-3-phosphate dehydrogenase [NAD(+)] to synthesize sn-glycerol 3-phosphate. Second, the mitochondrial outer membrane enzyme glycerol-3-phosphate acyltransferase esterifies an acyl-group to the sn-1 position of sn-glycerol 3-phosphate to form 1-acyl-sn-glycerol 3-phosphate (lysophosphatidic acid or LPA). Third, the enzyme 1-acyl-sn-glycerol-3-phosphate acyltransferase converts LPA into phosphatidic acid (PA or 1,2-diacyl-sn-glycerol 3-phosphate) by esterifying an acyl-group to the sn-2 position of the glycerol backbone. PA is then transferred to the inner mitochondrial membrane to continue cardiolipin synthesis. Fourth, magnesium-dependent phosphatidate cytidylyltransferase catalyzes the conversion of PA into CDP-diacylglycerol. Fifth, CDP-diacylglycerol--glycerol-3-phosphate 3-phosphatidyltransferase synthesizes phosphatidylglycerophosphate (PGP). Sixth, phosphatidylglycerophosphatase and protein-tyrosine phosphatase dephosphorylates PGP to form phosphatidylglycerol (PG). Last, cardiolipin synthase catalyzes the synthesis of cardiolipin by transferring a phosphatidyl group from a second CDP-diacylglycerol to PG. It requires a divalent metal cation cofactor.

Reactions among these elements
1. Dihydroxyacetone phosphate + NADH => Glycerol 3-phosphate + NAD; enzyme: Glycerol-3-phosphate dehydrogenase [NAD(+)], cytoplasmic (Gpd1)
2. Stearidonoyl-CoA + Glycerol 3-phosphate => Coenzyme A + LysoPA(18:4(6Z,9Z,12Z,15Z)/0:0); enzyme: Glycerol-3-phosphate acyltransferase (Gpam)
3. LysoPA(18:4(6Z,9Z,12Z,15Z)/0:0) + Docosahexaenoyl-CoA => Coenzyme A + PA(18:4(6Z,9Z,12Z,15Z)/22:6(4Z,7Z,10Z,13Z,16Z,19Z)); enzyme: 1-Acyl-sn-glycerol-3-phosphate acyltransferase epsilon

Proteins
Glycerol-3-phosphate dehydrogenase [NAD(+)], cytoplasmic (Gpd1, P13707); Glycerol-3-phosphate dehydrogenase [NAD(+)], cytoplasmic (Gpd1, Q5DTS5); 1-Acyl-sn-glycerol-3-phosphate acyltransferase epsilon (Agpat5, Q9D1E8); 1-acyl-sn-glycerol-3-phosphate acyltransferase epsilon (Agpat5, Q8CGN6); Phosphatidate cytidylyltransferase 2 (Cds2, Q99L43); Phosphatidate cytidylyltransferase 2 (Cds2, Q6NSU1); CDP-diacylglycerol--glycerol-3-phosphate 3-phosphatidyltransferase, mitochondrial (Pgs1, Q8BHF7); CDP-diacylglycerol--glycerol-3-phosphate 3-phosphatidyltransferase, mitochondrial (Pgs1, Q8R4R7); Phosphatidylglycerophosphatase and protein-tyrosine phosphatase 1 (Ptpmt1, Q66GT5); Phosphatidylglycerophosphatase and protein-tyrosine phosphatase 1 (Ptpmt1, Q9D622); Glycerol-3-phosphate acyltransferase; Cardiolipin synthase

Genes in the diagram
Gpam, Crls1

Metabolites
CDP-DG(18:1(9Z)/18:1(9Z)); Coenzyme A; Cytidine monophosphate; Cytidine triphosphate; Dihydroxyacetone phosphate; Docosahexaenoyl-CoA; Glycerol 3-phosphate; Hydrogen Ion; LysoPA(18:4(6Z,9Z,12Z,15Z)/0:0); NAD; NADH; PA(18:4(6Z,9Z,12Z,15Z)/22:6(4Z,7Z,10Z,13Z,16Z,19Z)); PG(16:0/16:0); Phosphate; Pyrophosphate; Stearidonoyl-CoA; Water

References
PMID 3027100, PMID 3755721, PMID 3015943, PMID 1721057, PMID 16682971, PMID 16141072